One subsystem of model_modified (SysBioChalmers/EnzymeConstrained_humanModels), a genome-scale metabolic model of Homo sapiens: 24 reactions and 6 genes.

reaction | equation | compartment | EC | gene rule | PMID
HMR_4160 | GTP + H2O → 6-[(1S,2R)-1,2-dihydroxy-3-triphosphooxypropyl]-7,8-dihydropterin + formate + H+ | cytosol | 3.5.4.16 | GCH1 | 10727395
HMR_4163 | 6-[(1S,2R)-1,2-dihydroxy-3-triphosphooxypropyl]-7,8-dihydropterin → 6-pyruvoyltetrahydropterin + triphosphate | cytosol | 4.2.3.12 | PTS | 7493990
HMR_4165 | 6-pyruvoyltetrahydropterin + 2 H+ + 2 NADPH ⇌ 2 NADP+ + tetrahydrobiopterin | cytosol | 1.1.1.153 | SPR | -
HMR_4523 | dihydrobiopterin + H+ + NADPH ⇌ NADP+ + tetrahydrobiopterin | cytosol | 1.5.1.34 | QDPR | 7317032
HMR_4166 | 6-pyruvoyltetrahydropterin + H+ + NADPH → 6-lactoyl-5,6,7,8-tetrahydropterin + NADP+ | cytosol | 1.1.1.153, 1.1.1.220 | SPR | 1883349, 2511841
HMR_4167 | 6-lactoyl-5,6,7,8-tetrahydropterin + H+ + NADPH → NADP+ + tetrahydrobiopterin | cytosol | 1.1.1.153 | SPR | 1883349
HMR_4817 | 2,5-diamino-6-(5-triphosphoryl-3,4-trihydroxy-2-oxopentyl)-amino-4-oxopyrimidine ⇌ 6-[(1S,2R)-1,2-dihydroxy-3-triphosphooxypropyl]-7,8-dihydropterin + H2O | cytosol | 3.5.4.16 | GCH1 | 10727395
HMR_4833 | 2,5-diaminopyrimidine nucleoside triphosphate + formate + H+ ⇌ formamidopyrimidine nucleoside triphosphate + H2O | cytosol | 3.5.4.16 | GCH1 | 10727395
HMR_4162 | GTP + H2O → 6-[(1S,2R)-1,2-dihydroxy-3-triphosphooxypropyl]-7,8-dihydropterin + formate + H+ | nucleus | 3.5.4.16 | GCH1 | 10727395
HMR_4818 | 2,5-diamino-6-(5-triphosphoryl-3,4-trihydroxy-2-oxopentyl)-amino-4-oxopyrimidine ⇌ 6-[(1S,2R)-1,2-dihydroxy-3-triphosphooxypropyl]-7,8-dihydropterin + H2O | nucleus | 3.5.4.16 | GCH1 | 10727395
HMR_8738 | 6-[(1S,2R)-1,2-dihydroxy-3-triphosphooxypropyl]-7,8-dihydropterin → 6-pyruvoyltetrahydropterin + triphosphate | nucleus | 4.2.3.12 | PTS | -
HMR_8739 | 6-pyruvoyltetrahydropterin + 2 H+ + 2 NADPH → 2 NADP+ + tetrahydrobiopterin | nucleus | 1.1.1.153 | SPR | -
HMR_4834 | 2,5-diaminopyrimidine nucleoside triphosphate + formate + H+ ⇌ formamidopyrimidine nucleoside triphosphate + H2O | nucleus | 3.5.4.16 | GCH1 | 10727395
HMR_4169 | GTP + H2O → formamidopyrimidine nucleoside triphosphate | cytosol | 3.5.4.16 | GCH1 | 10727395
HMR_4170 | GTP + H2O → formamidopyrimidine nucleoside triphosphate | nucleus | 3.5.4.16 | GCH1 | 10727395
HMR_4539 | 4alpha-hydroxytetrahydrobiopterin ⇌ H2O + O2-4a-cyclic-tetrahydrobiopterin | cytosol | 4.2.1.96 | PCBD2 or PCBD1 | 10727395, 8921004
HMR_4541 | O2-4a-cyclic-tetrahydrobiopterin ⇌ quinonoid dihydrobiopterin | cytosol | 4.2.1.96 | PCBD2 or PCBD1 | -
HMR_4543 | 4alpha-hydroxytetrahydrobiopterin ⇌ H2O + quinonoid dihydrobiopterin | cytosol | 4.2.1.96 | PCBD2 or PCBD1 | 1988938, 1355046, 10727395
HMR_4540 | 4alpha-hydroxytetrahydrobiopterin ⇌ H2O + O2-4a-cyclic-tetrahydrobiopterin | nucleus | 4.2.1.96 | PCBD2 or PCBD1 | 10727395, 8921004
HMR_4542 | O2-4a-cyclic-tetrahydrobiopterin ⇌ quinonoid dihydrobiopterin | nucleus | 4.2.1.96 | PCBD2 or PCBD1 | 8921004
HMR_4544 | 4alpha-hydroxytetrahydrobiopterin ⇌ H2O + quinonoid dihydrobiopterin | nucleus | 4.2.1.96 | PCBD2 or PCBD1 | 1988938, 1355046, 10727395
HMR_4835 | 2,5-diamino-6-(5-triphosphoryl-3,4-trihydroxy-2-oxopentyl)-amino-4-oxopyrimidine ⇌ 2,5-diaminopyrimidine nucleoside triphosphate | cytosol | 3.5.4.16 | GCH1 | 10727395
HMR_4836 | 2,5-diamino-6-(5-triphosphoryl-3,4-trihydroxy-2-oxopentyl)-amino-4-oxopyrimidine ⇌ 2,5-diaminopyrimidine nucleoside triphosphate | nucleus | 3.5.4.16 | GCH1 | 10727395
HMR_8538 | 4alpha-hydroxytetrahydrobiopterin → dihydrobiopterin + H2O | cytosol | 4.2.1.96 | PCBD2 or PCBD1 | -

Genes: GCH1, PTS, SPR, QDPR, PCBD2, PCBD1

Subsystem: Biopterin metabolism